One subsystem of Dyadobacter_sp_SG02 (AuReMe/HoloInteract), a genome-scale metabolic model of Dyadobacter sp. SG02: 3 reactions and 1 gene.

- adenosylcobinamide + ATP → H+ + adenosyl-cobinamide phosphate + ADP in the cytosol. bifunctional adenosylcobinamide kinase/adenosylcobinamide-phosphate guanylyltransferase, encoded by BMW93_RS00115.
- H+ + adenosyl-cobinamide phosphate + GTP → adenosylcobinamide-GDP + diphosphate in the cytosol. bifunctional adenosylcobinamide kinase/adenosylcobinamide-phosphate guanylyltransferase, encoded by BMW93_RS00115.
- a [reduced flavoprotein] + 2 [corrinoid adenosyltranferase]-cob(II)inamide → an [oxidized flavoprotein] + 2 H+ + 2 [corrinoid adenosyltranferase]-cob(I)inamide in the cytosol. RXN-19338, no gene assigned.

Subsystem: adenosylcobinamide-GDP salvage from cobinamide I